Alanine and Aspartate Metabolism in Bacillus subtilis subsp. subtilis str. 168
Subsystem of meh2_transposed_filled_constrained (YahyaFarooqi/AntiGEM), a genome-scale metabolic model of Bacillus subtilis subsp. subtilis str. 168. It holds 4 reactions and 6 genes.
The model file names no subsystems; reactions are grouped by the subsystem or pathway that their identifiers have in BiGG, VMH, KEGG or MetaCyc, so a group may be only a fragment of its pathway.

- L-Alanine → D-Alanine in the cytosol. Alanine racemase (EC 5.1.1.1), encoded by alrA [BSU04640].
- L-Glutamate + Pyruvate → 2-Oxoglutarate + L-Alanine in the cytosol. L-alanine transaminase (EC 2.6.1.2), encoded by yugH [BSU31400].
- L-Aspartate + ATP + L-Glutamine + H2O → AMP + L-Asparagine + L-Glutamate + H+ + Diphosphate in the cytosol. Asparagine synthase (glutamine-hydrolysing) (EC 6.3.5.4), encoded by asnB [BSU30540] or asnO [BSU10790] or asnH [BSU39920].
- L-Glutamate + Oxaloacetate → 2-Oxoglutarate + L-Aspartate in the cytosol. Aspartate transaminase (EC 2.6.1.1), encoded by aspB [BSU22370].